Exchange and demand reactions in Eubacterium ramulus ATCC 29099
Subsystem of EMBL GEMs Eubacterium ramulus ATCC 29099, a genome-scale metabolic model of Eubacterium ramulus ATCC 29099. It holds 113 reactions.

Boundary reactions, extracellular space, both ways: D-Glucose; H2O; H+; 2-Phosphoglycolate; 4-Aminobenzoate; L-Alanine; Chloride; 5-Methylthio-D-ribose; Dextrin; L-Arabinose; 4-Aminobutanoate; Acetoacetate; Acetaldehyde; Choline; Phosphate; Riboflavin; Inosine; Ammonium; Adenine; Agmatine; L-Malate; D-Alanyl-D-alanine; D-Alanine; Glycine; L-Threonine; L-Arginine; Cys-Gly; Maltose; Maltotriose; Amylose (n=300 repeat units, alpha-1,4-glc); Fe3+; L-Lysine; Ornithine; L-Aspartate; Potassium; L-Proline; Butyrate (n-C4:0); Benzoate; Calcium; 1,5-Diaminopentane; Cellulose (n=6 repeating units); Citrate; Magnesium; Mn2+; Co2+; Zinc; Succinate; Formate; CO2; Cytosine; Cu2+; O2; L-Cystathionine; L-Glutamate; 2-Dehydro-3-deoxy-D-gluconate; D-Serine; Fe2+; Formamide; Folate; D-Fructose; Fumarate; D-Galactose; Galactitol; Glycine betaine; Glycogen (n=1500 repeat units) (glc alpha 1,4/6 glc); Guanine; Hydrogen sulfide; 3-hydroxycinnamic acid; 4-Hydroxyphenylacetate; Hypoxanthine; Hexanoate (n-C6:0); Lactose; L-alanine-L-glutamate; L-Lactate; Two linked disacharide pentapeptide murein units (uncrosslinked, middle of chain); Two disacharide linked murein units, pentapeptide crosslinked tetrapeptide (A2pm->D-ala) (middle of chain); Two disacharide linked murein units, pentapeptide corsslinked tripeptide (A2pm->A2pm) (middle of chain); Three linked disacharide pentapeptide murein units (uncrosslinked, middle of chain); Three disacharide linked murein units (pentapeptide crosslinked tetrapeptide (A2pm->D-ala) tetrapeptide corsslinked tetrapeptide (A2pm->D-ala)) (middle of chain); Two disacharide linked murein units, tetrapeptide corsslinked tetrapeptide (A2pm->D-ala) (middle of chain); Three disacharide linked murein units (tetrapeptide crosslinked tetrapeptide (A2pm->D-ala) & tetrapeptide corsslinked tetrapeptide (A2pm->D-ala)) (middle of chain); Two linked disacharide pentapeptide and tetrapeptide murein units (uncrosslinked, middle of chain); Two linked disacharide tetrapeptide murein units (uncrosslinked, middle of chain); Two linked disacharide tetrapeptide and tripeptide murein units (uncrosslinked, middle of chain); Two linked disacharide pentapeptide and tripeptide murein units (uncrosslinked, middle of chain); Molybdate; Undecaprenyl-diphospho-N-acetylmuramoyl-(N-acetylglucosamine)-L-ala-D-glu-meso-2,6-diaminopimeloyl-D-ala-D-ala; Undecaprenyl diphosphate; Methanesulfonate; Nitrite; Nitric oxide; Phenylacetic acid; (R)-Pantothenate; Propionate (n-C3:0); Psicoselysine; Putrescine; Sulfate; Urate; Raffinose; L-Rhamnose; D-Sorbitol; Sulfur; L-tartrate; Thiosulfate; Undecaprenyl phosphate; Uracil; Xanthine; L-Xylulose.

Boundary reactions, cytosol, leaves the system: 2-Octaprenyl-6-hydroxyphenol; 4-Hydroxy-benzyl alcohol; 5'-deoxyribose; Molybdate; Siroheme.